Pichia pastoris GEM model (Ampholyt/ppa-yli-comparison): Sugar alcohol and other sugar Metabolism
Organism: Komagataella pastoris
11 reactions.

1. xylose reductase (XYLR), EC 1.1.1.21, 1.1.1.307
   H+ + NADPH + D-Xylose ⇌ NADP + Xylitol  (cytosol)

2. xylitol dehydrogenase (D-xyulose-forming) (XYLTD_D), EC 1.1.1.14, 1.1.1.9
   NAD+ + Xylitol ⇌ H+ + NADH + D-Xylulose  (cytosol)

3. xylulokinase (XYLK), EC 2.7.1.17
   ATP + D-Xylulose ⇌ H+ + ADP + D-Xylulose 5-phosphate  (cytosol)

4. Ribulose 5-phosphatase (RU5PP)
   H2O + D-Ribulose 5-phosphate ⇌ Phosphate + D-ribulose  (cytosol)

5. D-arabitol dehydrogenase (D-ribulose-forming) (DABTDHR)
   H+ + NADPH + D-ribulose ⇌ NADP + D-Arabitol  (cytosol)

6. D-arabitol dehydrogenase (D-ribulose-forming) (DABTDEH)
   H+ + NADH + D-ribulose ⇌ NAD+ + D-Arabitol  (cytosol)

7. D-ribulokinase (RBK_D)
   H+ + ADP + D-Ribulose 5-phosphate ⇌ ATP + D-ribulose  (cytosol)

8. L-rhamnose dehydrogenase (RMNDH)
   NAD+ + L-rhamnose ⇌ H+ + NADH + L-rhamnono-1,4-lactone  (cytosol)

9. L-rhamnonic acid lactonase (RHAMLAC)
   H2O + L-rhamnono-1,4-lactone ⇌ H+ + L-rhamnonate  (cytosol)

10. L-rhamnonate dehydratase (RHAMDH)
   L-rhamnonate ⇌ H2O + 2-keto-3-deoxy-L-rhamnonate  (cytosol)

11. 2-keto-3-deoxy-L-rhamnonate aldolase (KDRALD)
   2-keto-3-deoxy-L-rhamnonate ⇌ Pyruvate + L-Lactaldehyde  (cytosol)